One subsystem of AB141P03 (celawson87/reverseEcology), a genome-scale metabolic model of an organism or community that the file does not name: 8 reactions and 6 genes.
The model file names no subsystems; reactions are grouped by the subsystem or pathway that their identifiers have in BiGG, VMH, KEGG or MetaCyc, so a group may be only a fragment of its pathway.

1. Phosphoenolpyruvate:D-erythrose-4-phosphate, EC 2.5.1.54, 4.1.2.15
   H2O + Phosphoenolpyruvate + D-Erythrose4-phosphate -> Phosphate + H+ + DAHP  (cytosol)
   Genes: unknown genes and AB141P03_CDS_1062

2. L-arogenate:NAD+ oxidoreductase, EC 1.3.1.43, 1.3.1.79
   NAD + Pretyrosine -> NADH + CO2 + L-Tyrosine  (cytosol)
   Genes: AB141P03_CDS_882

3. Chorismate pyruvate-lyase (amino-accepting), EC 4.1.3.27
   NH3 + Chorismate -> H2O + Pyruvate + H+ + Anthranilate  (cytosol)
   Genes: AB141P03_CDS_976 and unknown gene

4. L-arogenate:NAD+ oxidoreductase, EC 1.3.1.78, 1.3.1.79
   NADP + Pretyrosine -> NADPH + CO2 + L-Tyrosine  (cytosol)
   Genes: AB141P03_CDS_882

5. Chorismate pyruvate-lyase (amino-accepting), EC 4.1.3.27
   L-Glutamine + Chorismate -> Pyruvate + L-Glutamate + H+ + Anthranilate  (cytosol)
   Genes: AB141P03_CDS_976 and unknown gene

6. Chorismate pyruvatemutase, EC 5.4.99.5
   Chorismate -> Prephenate  (cytosol)
   Genes: AB141P03_CDS_881

7. Prephenate hydro-lyase (decarboxylating), EC 4.2.1.51, 4.2.1.91
   H+ + Prephenate -> H2O + CO2 + Phenylpyruvate  (cytosol)
   Genes: AB141P03_CDS_972

8. Shikimate:NADP+ 5-oxidoreductase, EC 1.1.1.25, 1.1.1.282
   NADP + Shikimate <-> NADPH + H+ + 3-Dehydroshikimate  (cytosol)
   Genes: AB141P03_CDS_1216

Subsystem: Phenylalanine, tyrosine and tryptophan biosynthesis